Burkholderia.gladioli_20_model (LanCong07/maize): Reactions with no subsystem
Organism: Burkholderia gladioli
106 reactions.

reaction | equation | compartment | EC | gene rule | PMID
ACOAD4: Acyl-CoA dehydrogenase (decanoyl-CoA) | Decanoyl-CoA (n-C10:0CoA) + NAD+ => Trans-Dec-2-enoyl-CoA + H+ + NADH | cytosol | 1.3.99.3 | - | -
ACOAD5: Acyl-CoA dehydrogenase (dodecanoyl-CoA) | Dodecanoyl-CoA (n-C12:0CoA) + NAD+ => Trans-Dodec-2-enoyl-CoA + H+ + NADH | cytosol | - | - | -
EX_2m35mdntha_e: N  2 methyl 3 5 dinitrophenyl  4 methyl 3 5 dinitroaniline exchange | N 2 methyl 3 5 dinitrophenyl 4 methyl 3 5 dinitroaniline <=> | extracellular space | - | - | -
EX_35dnta_e: N N bis 3 5 dinitrotolyl  amine exchange | N N bis 3 5 dinitrotolyl amine <=> | extracellular space | - | - | -
EX_5oxpro_e: Exchange of 5-oxoprolinate | 5-Oxoproline <=> | extracellular space | - | - | -
EX_LalaDgluMdap_e: L-alanine-D-glutamate-meso-2,6-diaminoheptanedioate exchange | L-alanine-D-glutamate-meso-2,6-diaminoheptanedioate <=> | extracellular space | - | - | -
EX_LalaLglu_e: L-alanine-L-glutamate exchange | L-alanine-L-glutamate <=> | extracellular space | - | - | -
EX_R3hdec4e_e: R  3 Hydroxy 4Z decenic acid exchange | 3 Hydroxy 4Z decenic acid <=> | extracellular space | - | - | -
EX_R_3hdcaa_e: R  3 hydroxydecanoic acid exchange | 3 hydroxydecanoic acid <=> | extracellular space | - | - | -
EX_R_3hpba_e: R  3 Hydroxyphenylbutanoic acid exchange | 3 Hydroxyphenylbutanoic acid <=> | extracellular space | - | - | -
EX_ac_e: Acetate exchange | Acetate <=> | extracellular space | - | - | -
EX_acac_e: Acetoacetate exchange | Acetoacetate <=> | extracellular space | - | - | -
EX_acmana_e: N-Acetyl-D-mannosamine exchange | N-Acetyl-D-mannosamine <=> | extracellular space | - | - | -
EX_akg_e: 2-Oxoglutarate exchange | 2-Oxoglutarate <=> | extracellular space | - | - | -
EX_alaala_e: D-Alanyl-D-alanine exchange | D-Alanyl-D-alanine <=> | extracellular space | - | - | -
EX_amp_e: AMP exchange | AMP <=> | extracellular space | - | - | -
EX_arg__L_e: L-Arginine exchange | L-Arginine <=> | extracellular space | - | - | -
EX_asn__L_e: L-Asparagine exchange | L-Asparagine <=> | extracellular space | - | - | -
EX_asp__L_e: L-Aspartate exchange | L-Aspartate <=> | extracellular space | - | - | -
EX_bz_e: Benzoate exchange | Benzoate <=> | extracellular space | - | - | -
EX_ca2_e: Calcium exchange | Calcium <=> | extracellular space | 3.6.3.8 | - | -
EX_cgly_e: Cys-Gly exchange | Cys Gly <=> | extracellular space | - | - | -
EX_cinnm_e: Trans Cinnamate exchange | Trans-Cinnamate <=> | extracellular space | - | - | -
EX_cl_e: Chloride exchange | Chloride <=> | extracellular space | - | - | -
EX_cmp_e: CMP exchange | CMP <=> | extracellular space | - | - | -
EX_co2_e: CO2 exchange | CO2 <=> | extracellular space | - | - | -
EX_coa_e: EX coa LPAREN e RPAREN | CoA <=> | extracellular space | - | - | -
EX_cobalt2_e: Co2+ exchange | Co2+ <=> | extracellular space | - | - | -
EX_crtn_e: Exchange of Creatinine | Creatinine <=> | extracellular space | - | - | -
EX_cu2_e: Cu2+ exchange | Copper <=> | extracellular space | - | - | -
EX_cys__L_e: L-Cysteine exchange | L-Cysteine <=> | extracellular space | - | - | -
EX_dtmp_e: DTMP exchange | DTMP <=> | extracellular space | - | - | -
EX_etha_e: Ethanolamine exchange | Ethanolamine <=> | extracellular space | - | - | -
EX_f6p_e: D-fructose 6-phosphate exchange | D-Fructose 6-phosphate <=> | extracellular space | - | - | -
EX_fald_e: Formaldehyde exchange | Formaldehyde <=> | extracellular space | - | - | -
EX_fe2_e: Fe2+ exchange | Fe2+ <=> | extracellular space | - | - | -
EX_fe3_e: Fe3+ exchange | Iron (Fe3+) <=> | extracellular space | - | - | -
EX_fe3pyovd_kt_e: Ferrypyoverdine  P putida KT2440 specific  exchange | Ferrypyoverdine P putida KT2440 specific <=> | extracellular space | - | - | -
EX_fmn_e: FMN exchange | FMN C17H19N4O9P <=> | extracellular space | - | - | -
EX_fol_e: EX fol LPAREN e RPAREN | Folate <=> | extracellular space | - | - | -
EX_for_e: Formate exchange | Formate <=> | extracellular space | - | - | -
EX_forglu_e: Exchange of N-Formimidoyl-L-Glutamate | N-Formimidoyl-L-glutamate <=> | extracellular space | - | - | -
EX_fuc__L_e: L-Fucose exchange | L-Fucose <=> | extracellular space | - | - | -
EX_fum_e: Fumarate exchange | Fumarate <=> | extracellular space | - | - | -
EX_g3pg_e: Glycerophosphoglycerol exchange | Glycerophosphoglycerol <=> | extracellular space | - | - | -
EX_galct__D_e: D-Galactarate exchange | D-Galactarate <=> | extracellular space | - | - | -
EX_galctr__D_e: D Galactarate exchange | D Galactarate <=> | extracellular space | - | - | -
EX_gcald_e: Glycolaldehyde exchange | Glycolaldehyde <=> | extracellular space | - | - | -
EX_glc__D_e: D-Glucose exchange | D-Glucose <=> | extracellular space | - | - | -
EX_glcn_e: D-Gluconate exchange | D-Gluconate <=> | extracellular space | - | - | -
EX_gln__L_e: L-Glutamine exchange | L-Glutamine <=> | extracellular space | - | - | -
EX_glyclt_e: Glycolate exchange | Glycolate <=> | extracellular space | - | - | -
EX_glygly_e: Exchange reaction for glycylglycine | Glycylglycine <=> | extracellular space | - | - | -
EX_gmp_e: GMP exchange | GMP <=> | extracellular space | - | - | -
EX_h2o_e: H2O exchange | H2O <=> | extracellular space | - | - | -
EX_h_e: H+ exchange | H+ <=> | extracellular space | - | - | -
EX_id3acald_e: Indole 3 acetaldehyde exchange | Indole 3 acetaldehyde <=> | extracellular space | - | - | -
EX_ile__L_e: L-Isoleucine exchange | L-Isoleucine <=> | extracellular space | - | - | -
EX_ind3ac_e: EX ind3ac LPAREN e RPAREN | Indole 3 acetate <=> | extracellular space | - | - | -
EX_indole_e: Indole exchange | Indole <=> | extracellular space | - | - | -
EX_inost_e: Myo-Inositol exchange | Myo-Inositol <=> | extracellular space | - | - | -
EX_k_e: K+ exchange | Potassium <=> | extracellular space | - | - | -
EX_leu__L_e: L-Leucine exchange | L-Leucine <=> | extracellular space | - | - | -
EX_leuleu_e: Exchange reaction for leucylleucine | Leucylleucine <=> | extracellular space | - | - | -
EX_lysglugly_e | Lysine-glutamine-glycine tripeptide <=> | extracellular space | - | - | -
EX_m_xyl_e: EX m xyl LPAREN e RPAREN | M-Xylene <=> | extracellular space | - | - | -
EX_mal__L_e: L-Malate exchange | L-Malate <=> | extracellular space | - | - | -
EX_maltpt_e: Maltopentaose exchange | Maltopentaose <=> | extracellular space | - | - | -
EX_met__L_e: L-Methionine exchange | L-Methionine <=> | extracellular space | - | - | -
EX_mg2_e: Mg exchange | Magnesium <=> | extracellular space | - | - | -
EX_minohp_e: Myo-Inositol hexakisphosphate exchange | Myo-Inositol hexakisphosphate <=> | extracellular space | - | - | -
EX_mn2_e: Mn2+ exchange | Manganese <=> | extracellular space | - | - | -
EX_mso3_e: Methanesulfonate exchange | Methanesulfonate <=> | extracellular space | - | - | -
EX_nmn_e: NMN exchange | NMN <=> | extracellular space | - | - | -
EX_no2_e: Nitrite exchange | Nitrite <=> | extracellular space | - | - | -
EX_no3_e: Nitrate exchange | Nitrate <=> | extracellular space | - | - | -
EX_o2_e: O2 exchange | O2 <=> | extracellular space | - | - | -
EX_p_xyl_e: EX p xyl LPAREN e RPAREN | P-methyltoluene <=> | extracellular space | - | - | -
EX_phe__L_e: L-Phenylalanine exchange | L-Phenylalanine <=> | extracellular space | - | - | -
EX_phedca_e: 10 Phenyldecanoic acid exchange | 10 Phenyldecanoic acid <=> | extracellular space | - | - | -
EX_phenona_e: 9 Phenylnonanoic acid exchange | 9 Phenylnonanoic acid <=> | extracellular space | - | - | -
EX_ppal_e: Propanal exchange | Propanal <=> | extracellular space | - | - | -
EX_ppap_e: Propanoyl phosphate exchange | Propanoyl phosphate <=> | extracellular space | - | - | -
EX_pro__L_e: L-Proline exchange | L-Proline <=> | extracellular space | - | - | -
EX_prohisglu_e | Proline-histidine-glutamine tripeptide <=> | extracellular space | - | - | -
EX_pyovd_kt_e: Pyoverdine  P putida specific  exchange | Pyoverdine P putida specific <=> | extracellular space | - | - | -
EX_serglugly_e | Serine-glutamine-glycine tripeptide <=> | extracellular space | - | - | -
EX_skm_e: Shikimate exchange | Shikimate <=> | extracellular space | - | - | -
EX_succ_e: Succinate exchange | Succinate <=> | extracellular space | - | - | -
EX_tagur_e | D-Tagaturonate <=> | extracellular space | - | - | -
EX_taur_e: Taurine exchange | Taurine <=> | extracellular space | - | - | -
EX_thm_e: Thiamin exchange | Thiamin <=> | extracellular space | - | - | -
EX_thr__L_e: L-Threonine exchange | L-Threonine <=> | extracellular space | - | - | -
EX_tnt_e: 2 4 6 Trinitrotoluene exchange | 2 4 6 Trinitrotoluene <=> | extracellular space | - | - | -
EX_tol_e: EX tol LPAREN e RPAREN | Toluene <=> | extracellular space | - | - | -
EX_tre6p_e: Alpha,alpha'-Trehalose 6-phosphate exchange | Alpha,alpha'-Trehalose 6-phosphate <=> | extracellular space | - | - | -
EX_trp__L_e: L-Tryptophan exchange | L-Tryptophan <=> | extracellular space | - | - | -
EX_tyr__L_e: L-Tyrosine exchange | L-Tyrosine <=> | extracellular space | - | - | -
EX_uaccg_e | UDP-N-acetyl-3-O-(1-carboxyvinyl)-D-glucosamine <=> | extracellular space | - | - | -
EX_udcpp_e: Undecaprenyl phosphate exchange | Undecaprenyl phosphate <=> | extracellular space | - | - | -
EX_ump_e: UMP exchange | UMP <=> | extracellular space | - | - | -
EX_ura_e: Uracil exchange | Uracil <=> | extracellular space | - | - | -
EX_val__L_e: L-Valine exchange | L-Valine <=> | extracellular space | - | - | -
EX_vanln_e: EX vanln LPAREN e RPAREN | Vanillin <=> | extracellular space | - | - | -
EX_zn2_e: Zinc exchange | Zinc <=> | extracellular space | - | - | -
Growth: Biomass reaction | 0.000223 10-Formyltetrahydrofolate + 0.513689 L-Alanine + 0.000223 S-Adenosyl-L-methionine + 0.295792 L-Arginine + 0.241055 L-Asparagine + 0.241055 L-Aspartate + 54.1248 ATP + 0.005205 Calcium + 0.005205 Chloride + 0.000576 CoA + 0.0001 Co2+ + 0.133508 CTP + 0.000709 Copper + 0.09158 L-Cysteine + 0.026166 DATP + 0.027017 DCTP + 0.027017 DGTP + 0.026166 DTTP + 0.000223 FAD + 0.006715 Fe2+ + 0.007808 Iron (Fe3+) + 0.26316 L-Glutamine + 0.26316 L-Glutamate + 0.612638 Glycine + 0.215096 GTP + 48.6015 H2O + 0.094738 L-Histidine + 0.290529 L-Isoleucine + 0.195193 Potassium + 0.450531 L-Leucine + 0.343161 L-Lysine + 0.153686 L-Methionine + 0.008675 Magnesium + 0.000223 5,10-Methylenetetrahydrofolate + 0.000691 Manganese + 0.0001 Menaquinol 8 + 0.001831 NAD+ + 0.000447 NADP+ + 0.185265 L-Phenylalanine + 0.221055 L-Proline + 0.000223 Pyridoxal 5'-phosphate + 0.000223 Riboflavin C17H20N4O6 + 0.215792 L-Serine + 0.004338 Sulfate + 0.000223 5,6,7,8-Tetrahydrofolate + 0.000223 Thiamine diphosphate + 0.253687 L-Threonine + 0.056843 L-Tryptophan + 0.137896 L-Tyrosine + 0.1 Undecaprenyl-diphospho-N-acetylmuramoyl-(N-acetylglucosamine)-L-ala-D-glu-meso-2,6-diaminopimeloyl-D-ala-D-ala + 0.144104 UTP + 0.423162 L-Valine + 0.000341 Zinc => 53.95 ADP + 53.95 H+ + 53.9457 Phosphate + 0.773903 Diphosphate | cytosol | - | - | -